Cardiolipin Biosynthesis CL(11:0/i-18:0/19:0/i-20:0) (PW264780)

Organism: Mus musculus
Category: Metabolic
Propagated by homology from PW190286

Description:
Cardiolipin (CL) is an important component of the inner mitochondrial membrane where it constitutes about 20% of the total lipid composition. It is essential for the optimal function of numerous enzymes that are involved in mitochondrial energy metabolism (Wikipedia). Cardiolipin biosynthesis occurs mainly in the mitochondria, but there also exists an alternative synthesis route for CDP-diacylglycerol that takes place in the endoplasmic reticulum. This second route may supplement this pathway. All membrane-localized enzymes are coloured dark green in the image. First, dihydroxyacetone phosphate (or glycerone phosphate) from glycolysis is used by the cytosolic enzyme glycerol-3-phosphate dehydrogenase [NAD(+)] to synthesize sn-glycerol 3-phosphate. Second, the mitochondrial outer membrane enzyme glycerol-3-phosphate acyltransferase esterifies an acyl-group to the sn-1 position of sn-glycerol 3-phosphate to form 1-acyl-sn-glycerol 3-phosphate (lysophosphatidic acid or LPA). Third, the enzyme 1-acyl-sn-glycerol-3-phosphate acyltransferase converts LPA into phosphatidic acid (PA or 1,2-diacyl-sn-glycerol 3-phosphate) by esterifying an acyl-group to the sn-2 position of the glycerol backbone. PA is then transferred to the inner mitochondrial membrane to continue cardiolipin synthesis. Fourth, magnesium-dependent phosphatidate cytidylyltransferase catalyzes the conversion of PA into CDP-diacylglycerol. Fifth, CDP-diacylglycerol--glycerol-3-phosphate 3-phosphatidyltransferase synthesizes phosphatidylglycerophosphate (PGP). Sixth, phosphatidylglycerophosphatase and protein-tyrosine phosphatase dephosphorylates PGP to form phosphatidylglycerol (PG). Last, cardiolipin synthase catalyzes the synthesis of cardiolipin by transferring a phosphatidyl group from a second CDP-diacylglycerol to PG. It requires a divalent metal cation cofactor.